One subsystem of iXL608_Methylocystis bryophila (xinlia/GEM_iXL608), a genome-scale metabolic model of Methylocystis bryophila: 3 reactions and 3 genes.
The model file names no subsystems; reactions are grouped by the subsystem or pathway that their identifiers have in BiGG, VMH, KEGG or MetaCyc, so a group may be only a fragment of its pathway.

reaction | equation | compartment | EC | gene rule | PMID
Adenosylcobinamide-phosphate synthase | Adenosyl-cobyric acid + 1-Aminopropan-2-ol + ATP => Adenosyl cobinamide + ADP + H+ + Phosphate | cytosol | 6.3.1.10 | DSM21852_34250 or DSM21852_35830 | -
Adenosylcobinamide-phosphate synthase | D-1-Aminopropan-2-ol O-phosphate + Adenosyl-cobyric acid + ATP => Adenosyl cobinamide phosphate + ADP + H+ + Phosphate | cytosol | 6.3.1.10 | DSM21852_34250 or DSM21852_35830 | -
Precorrin-8X methylmutase | Cobalt-precorrin 8 => Cobyrinate | cytosol | 5.4.99.60 | DSM21852_24290 | -

Genes: DSM21852_34250, DSM21852_35830, DSM21852_24290

Subsystem: Vitamins and Cofactor Biosynthesis